# 2-Oxocarboxylic acid metabolism - Caldithrix abyssi
KEGG pathway caby01210
Organism: Caldithrix abyssi (Prokaryotes > Bacteria > Calditrichota > Caldithrix)
Genes are placed on KEGG's reference pathway by orthology. The organism may not use every step.
Class: Pathway map

2-Oxocarboxylic acids, also called 2-oxo acids and alpha-keto acids, are the most elementary set of metabolites that includes pyruvate (2-oxopropanoate), 2-oxobutanoate, oxaloacetate (2-oxosuccinate) and 2-oxoglutarate. This diagram illustrates the architecture of chain extension and modification reaction modules for 2-oxocarboxylic acids. The chain extension module RM001 is a tricarboxylic pathway where acetyl-CoA derived carbon is used to extend the chain length by one. The chain modification modules RM002 (including RM032) and RM033, together with a reductive amination step (RC00006 or RC00036), generate basic and branched-chain amino acids, respectively. The modification module RM030 is used in the biosynthesis of glucosinolates, a class of plant secondary metabolites, for conversion to oxime followed by addition of thio-glucose moiety. Furthermore, the chain extension from 2-oxoadipate to 2-oxosuberate is followed by coenzyme B biosynthesis in methonogenic archaea.

Valine/isoleucine biosynthesis, pyruvate => valine / 2-oxobutanoate => isoleucine (module M00019, complete in this genome):
Step 1: Pyruvate => (S)-2-Acetolactate. (S)-2-Acetolactate + CO2 <=> 2 Pyruvate (R00226, EC 2.2.1.6). Catalysed by acetolactate synthase I/II/III large subunit: Cabys_3204; acetolactate synthase I/III small subunit: Cabys_3203.
Step 2: (S)-2-Acetolactate <=> 3-Hydroxy-3-methyl-2-oxobutanoic acid (R05071, EC 1.1.1.86). Catalysed by ketol-acid reductoisomerase: ilvC (Cabys_3202).
Step 3: 3-Hydroxy-3-methyl-2-oxobutanoic acid => (R)-2,3-Dihydroxy-3-methylbutanoate. (R)-2,3-Dihydroxy-3-methylbutanoate + NADP+ <=> 3-Hydroxy-3-methyl-2-oxobutanoic acid + NADPH + H+ (R04440, EC 1.1.1.86). Catalysed by ketol-acid reductoisomerase: ilvC.
* Alternative to steps 2-3: (S)-2-Acetolactate => (R)-2,3-Dihydroxy-3-methylbutanoate. (R)-2,3-Dihydroxy-3-methylbutanoate + NADP+ <=> (S)-2-Acetolactate + NADPH + H+ (R04439, EC 1.1.1.86). Catalysed by ketol-acid reductoisomerase: ilvC.
Step 4: (R)-2,3-Dihydroxy-3-methylbutanoate => 3-Methyl-2-oxobutanoic acid. (R)-2,3-Dihydroxy-3-methylbutanoate <=> 3-Methyl-2-oxobutanoic acid + H2O (R04441, EC 4.2.1.9). Catalysed by dihydroxy-acid dehydratase: ilvD (Cabys_3205).
Step 5: 3-Methyl-2-oxobutanoic acid <=> L-Valine. L-Valine + 2-Oxoglutarate <=> 3-Methyl-2-oxobutanoic acid + L-Glutamate (R01214, EC 2.6.1.42). Catalysed by branched-chain amino acid aminotransferase: Cabys_656.
Step 6: New starting compound: 2-Oxobutanoate => (S)-2-Aceto-2-hydroxybutanoate. Pyruvate + 2-Oxobutanoate <=> (S)-2-Aceto-2-hydroxybutanoate + CO2 (R08648, EC 2.2.1.6). Catalysed by acetolactate synthase I/II/III large subunit: Cabys_3204; acetolactate synthase I/III small subunit: Cabys_3203.
Step 7: (S)-2-Aceto-2-hydroxybutanoate <=> (R)-3-Hydroxy-3-methyl-2-oxopentanoate (R05069, EC 1.1.1.86). Catalysed by ketol-acid reductoisomerase: ilvC.
Step 8: (R)-3-Hydroxy-3-methyl-2-oxopentanoate => (R)-2,3-Dihydroxy-3-methylpentanoate. (R)-2,3-Dihydroxy-3-methylpentanoate + NADP+ <=> (R)-3-Hydroxy-3-methyl-2-oxopentanoate + NADPH + H+ (R05068, EC 1.1.1.86). Catalysed by ketol-acid reductoisomerase: ilvC.
Step 9: (R)-2,3-Dihydroxy-3-methylpentanoate => (S)-3-Methyl-2-oxopentanoic acid. (R)-2,3-Dihydroxy-3-methylpentanoate <=> (S)-3-Methyl-2-oxopentanoic acid + H2O (R05070, EC 4.2.1.9). Catalysed by dihydroxy-acid dehydratase: ilvD.
Step 10: (S)-3-Methyl-2-oxopentanoic acid <=> L-Isoleucine. L-Isoleucine + 2-Oxoglutarate <=> (S)-3-Methyl-2-oxopentanoic acid + L-Glutamate (R02199, EC 2.6.1.42). Catalysed by branched-chain amino acid aminotransferase: Cabys_656.

Citrate cycle, first carbon oxidation, oxaloacetate => 2-oxoglutarate (module M00010, complete in this genome):
Step 1: Oxaloacetate + Acetyl-CoA => Citrate. Citrate + CoA <=> Acetyl-CoA + H2O + Oxaloacetate (R00351, EC 2.3.3.1). Catalysed by citrate synthase: Cabys_22.
Step 2: Citrate => Isocitrate. Citrate <=> cis-Aconitate + H2O (R01325, EC 4.2.1.3). Catalysed by aconitate hydratase A / 2-methylisocitrate dehydratase: Cabys_82. Then: Isocitrate <=> cis-Aconitate + H2O (R01900, EC 4.2.1.3). Catalysed by aconitate hydratase A / 2-methylisocitrate dehydratase: Cabys_82. Alternatively: Citrate <=> Isocitrate (R01324, EC 4.2.1.3). Catalysed by aconitate hydratase A / 2-methylisocitrate dehydratase: Cabys_82.
Step 3: Isocitrate => 2-Oxoglutarate. Isocitrate + NADP+ <=> Oxalosuccinate + NADPH + H+ (R01899, EC 1.1.1.42). Catalysed by isocitrate dehydrogenase: Cabys_1777. Then: Oxalosuccinate <=> 2-Oxoglutarate + CO2 (R00268, EC 1.1.1.42). Catalysed by isocitrate dehydrogenase: Cabys_1777. Alternatively: Isocitrate + NADP+ <=> 2-Oxoglutarate + CO2 + NADPH + H+ (R00267, EC 1.1.1.42). Catalysed by isocitrate dehydrogenase: Cabys_1777. Alternatively: Isocitrate + NAD+ <=> 2-Oxoglutarate + CO2 + NADH + H+ (R00709, EC 1.1.1.41). Catalysed by isocitrate dehydrogenase (NAD+): Cabys_2633, Cabys_3783.

Leucine biosynthesis, 2-oxoisovalerate => 2-oxoisocaproate (module M00432, complete in this genome):
Step 1: 3-Methyl-2-oxobutanoic acid + Acetyl-CoA => alpha-Isopropylmalate. alpha-Isopropylmalate + CoA <=> Acetyl-CoA + 3-Methyl-2-oxobutanoic acid + H2O (R01213, EC 2.3.3.13). Catalysed by 2-isopropylmalate synthase: Cabys_3197, leuA (Cabys_3200).
Step 2: alpha-Isopropylmalate => (2R,3S)-3-Isopropylmalate. alpha-Isopropylmalate <=> 2-Isopropylmaleate + H2O (R03968, EC 4.2.1.33). Catalysed by 3-isopropylmalate/(R)-2-methylmalate dehydratase large subunit: Cabys_2631, Cabys_3199; 3-isopropylmalate/(R)-2-methylmalate dehydratase small subunit: Cabys_3198. Then: (2R,3S)-3-Isopropylmalate <=> 2-Isopropylmaleate + H2O (R04001, EC 4.2.1.33). Catalysed by 3-isopropylmalate/(R)-2-methylmalate dehydratase large subunit: Cabys_2631, Cabys_3199; 3-isopropylmalate/(R)-2-methylmalate dehydratase small subunit: Cabys_3198.
Step 3: (2R,3S)-3-Isopropylmalate => 4-Methyl-2-oxopentanoate. (2R,3S)-3-Isopropylmalate + NAD+ <=> (2S)-2-Isopropyl-3-oxosuccinate + NADH + H+ (R04426, EC 1.1.1.85). Catalysed by 3-isopropylmalate dehydrogenase: leuB (Cabys_3201). Then: 4-Methyl-2-oxopentanoate + CO2 <=> (2S)-2-Isopropyl-3-oxosuccinate (R01652). Non-enzymatic.

Pyruvate oxidation, pyruvate => acetyl-CoA (module M00307, complete in this genome):
Step 1: Pyruvate + Thiamin diphosphate => 2-(alpha-Hydroxyethyl)thiamine diphosphate. Pyruvate + Thiamin diphosphate <=> 2-(alpha-Hydroxyethyl)thiamine diphosphate + CO2 (R00014, EC 1.2.4.1, 2.2.1.6). Catalysed by pyruvate dehydrogenase E1 component: Cabys_3801; acetolactate synthase I/II/III large subunit: Cabys_3204; acetolactate synthase I/III small subunit: Cabys_3203.
Step 2: 2-(alpha-Hydroxyethyl)thiamine diphosphate + Enzyme N6-(lipoyl)lysine <=> [Dihydrolipoyllysine-residue acetyltransferase] S-acetyldihydrolipoyllysine + Thiamin diphosphate (R03270, EC 1.2.4.1). Catalysed by pyruvate dehydrogenase E1 component: Cabys_3801.
Step 3: [Dihydrolipoyllysine-residue acetyltransferase] S-acetyldihydrolipoyllysine => Acetyl-CoA + Enzyme N6-(dihydrolipoyl)lysine. Acetyl-CoA + Enzyme N6-(dihydrolipoyl)lysine <=> CoA + [Dihydrolipoyllysine-residue acetyltransferase] S-acetyldihydrolipoyllysine (R02569, EC 2.3.1.12). Catalysed by pyruvate dehydrogenase E2 component (dihydrolipoyllysine-residue acetyltransferase): Cabys_3800.
* Alternative to steps 1-3: Pyruvate => Acetyl-CoA. Pyruvate + CoA + NAD+ <=> Acetyl-CoA + CO2 + NADH + H+ (R00209, EC 1.2.1.104). Catalysed by pyruvate dehydrogenase E1 component: Cabys_3801; dihydrolipoyl dehydrogenase: Cabys_3799, Cabys_78; pyruvate dehydrogenase E2 component (dihydrolipoyllysine-residue acetyltransferase): Cabys_3800. Alternatively: 2 Reduced ferredoxin + Acetyl-CoA + CO2 + 2 H+ <=> 2 Oxidized ferredoxin + Pyruvate + CoA (R01196, EC 1.2.7.1, 1.2.7.11). Catalysed by 2-oxoglutarate/2-oxoacid ferredoxin oxidoreductase subunit alpha: Cabys_1703; 2-oxoglutarate/2-oxoacid ferredoxin oxidoreductase subunit beta: Cabys_1704; pyruvate-ferredoxin/flavodoxin oxidoreductase: Cabys_262. Alternatively: Pyruvate + CoA + Oxidized flavodoxin <=> Acetyl-CoA + CO2 + Reduced flavodoxin (R10866, EC 1.2.8.1). Catalysed by pyruvate-ferredoxin/flavodoxin oxidoreductase: Cabys_262.
Step 4: Enzyme N6-(dihydrolipoyl)lysine => Enzyme N6-(lipoyl)lysine. Enzyme N6-(dihydrolipoyl)lysine + NAD+ <=> Enzyme N6-(lipoyl)lysine + NADH + H+ (R07618, EC 1.8.1.4). Catalysed by dihydrolipoyl dehydrogenase: Cabys_3799, Cabys_78.

Ornithine biosynthesis, glutamate => ornithine (module M00028, partly present):
Step 1: L-Glutamate => N-Acetyl-L-glutamate. Reaction R00259. No gene is listed for this step.
Step 2: N-Acetyl-L-glutamate => N-Acetyl-L-glutamate 5-phosphate. ATP + N-Acetyl-L-glutamate <=> ADP + N-Acetyl-L-glutamate 5-phosphate (R02649, EC 2.7.2.8). Catalysed by acetylglutamate kinase: Cabys_1735.
Step 3: N-Acetyl-L-glutamate 5-phosphate => N-Acetyl-L-glutamate 5-semialdehyde. N-Acetyl-L-glutamate 5-semialdehyde + Orthophosphate + NADP+ <=> N-Acetyl-L-glutamate 5-phosphate + NADPH + H+ (R03443, EC 1.2.1.38). Catalysed by N-acetyl-gamma-glutamyl-phosphate reductase: argC (Cabys_1734).
Step 4: N-Acetyl-L-glutamate 5-semialdehyde => N-Acetylornithine. N-Acetylornithine + 2-Oxoglutarate <=> N-Acetyl-L-glutamate 5-semialdehyde + L-Glutamate (R02283, EC 2.6.1.11). Catalysed by acetylornithine/N-succinyldiaminopimelate aminotransferase: argD (Cabys_2415).
Step 5: N-Acetylornithine => L-Ornithine. N-Acetylornithine + H2O <=> Acetate + L-Ornithine (R00669, EC 3.5.1.16). Catalysed by acetylornithine deacetylase: Cabys_1736.

Lysine biosynthesis, mediated by LysW, 2-aminoadipate => lysine (module M00031, partly present):
Step 1: L-2-Aminoadipate => LysW-gamma-L-alpha-aminoadipate. L-2-Aminoadipate + alpha-Aminoadipate carrier protein LysW + ATP <=> LysW-gamma-L-alpha-aminoadipate + ADP + Orthophosphate (R09775, EC 6.3.2.43). Catalysed by [lysine-biosynthesis-protein LysW]---L-2-aminoadipate ligase: Cabys_3148.
Step 2: LysW-gamma-L-alpha-aminoadipate => LysW-gamma-L-alpha-aminoadipyl 6-phosphate. LysW-gamma-L-alpha-aminoadipate + ATP <=> LysW-gamma-L-alpha-aminoadipyl 6-phosphate + ADP (R09776, EC 2.7.2.17). Catalysed by [amino group carrier protein]-L-2-aminoadipate/L-glutamate 6-kinase: Cabys_3151.
Step 3: LysW-gamma-L-alpha-aminoadipyl 6-phosphate => LysW-gamma-L-alpha-aminoadipate 6-semialdehyde. LysW-gamma-L-alpha-aminoadipyl 6-phosphate + NADPH + H+ <=> LysW-gamma-L-alpha-aminoadipate 6-semialdehyde + NADP+ + Orthophosphate (R09777, EC 1.2.1.103). Catalysed by [amino group carrier protein]-6-phospho-L-2-aminoadipate/5-phospho-L-glutamate reductase: argC (Cabys_3149).
Step 4: LysW-gamma-L-alpha-aminoadipate 6-semialdehyde => LysW-gamma-L-lysine. LysW-gamma-L-alpha-aminoadipate 6-semialdehyde + L-Glutamate <=> LysW-gamma-L-lysine + 2-Oxoglutarate (R09778, EC 2.6.1.118). Catalysed by [amino-group carrier protein]-gamma-(L-lysyl/L-ornithyl)-L-glutamate aminotransferase: Cabys_1935, argD (Cabys_3152).
Step 5: LysW-gamma-L-lysine => L-Lysine. Reaction R09779. No gene is listed for this step.

Ornithine biosynthesis, mediated by LysW, glutamate => ornithine (module M00763, partly present):
Step 1: L-Glutamate => LysW-L-glutamate. Reaction R10929. No gene is listed for this step.
Step 2: LysW-L-glutamate => LysW-L-glutamyl 5-phosphate. LysW-L-glutamate + ATP <=> LysW-L-glutamyl 5-phosphate + ADP (R10930, EC 2.7.2.19). Catalysed by [amino group carrier protein]-L-2-aminoadipate/L-glutamate 6-kinase: Cabys_3151.
Step 3: LysW-L-glutamyl 5-phosphate => LysW-L-glutamate 5-semialdehyde. LysW-L-glutamyl 5-phosphate + NADPH + H+ <=> LysW-L-glutamate 5-semialdehyde + NADP+ + Orthophosphate (R10931, EC 1.2.1.106). Catalysed by [amino group carrier protein]-6-phospho-L-2-aminoadipate/5-phospho-L-glutamate reductase: argC.
Step 4: LysW-L-glutamate 5-semialdehyde => LysW-L-ornithine. LysW-L-glutamate 5-semialdehyde + L-Glutamate <=> LysW-L-ornithine + 2-Oxoglutarate (R10932, EC 2.6.1.-). Catalysed by [amino-group carrier protein]-gamma-(L-lysyl/L-ornithyl)-L-glutamate aminotransferase: Cabys_1935, argD.
Step 5: LysW-L-ornithine => L-Ornithine. Reaction R10933. No gene is listed for this step.

Isoleucine biosynthesis, pyruvate => 2-oxobutanoate (module M00535, partly present):
Step 1: Pyruvate => (R)-2-Methylmalate. Reaction R07399. No gene is listed for this step.
Step 2: (R)-2-Methylmalate => 2-Methylmaleate. (R)-2-Methylmalate <=> 2-Methylmaleate + H2O (R03896, EC 4.2.1.35). Catalysed by 3-isopropylmalate/(R)-2-methylmalate dehydratase large subunit: Cabys_2631, Cabys_3199; 3-isopropylmalate/(R)-2-methylmalate dehydratase small subunit: Cabys_3198.
Step 3: 2-Methylmaleate => D-erythro-3-Methylmalate. 2-Methylmaleate + H2O <=> D-erythro-3-Methylmalate (R03898, EC 4.2.1.35). Catalysed by 3-isopropylmalate/(R)-2-methylmalate dehydratase large subunit: Cabys_2631, Cabys_3199; 3-isopropylmalate/(R)-2-methylmalate dehydratase small subunit: Cabys_3198.
Step 4: D-erythro-3-Methylmalate => 2-Oxobutanoate. 2-Oxobutanoate + CO2 + NADH + H+ <=> D-erythro-3-Methylmalate + NAD+ (R00994, EC 1.1.1.85). Catalysed by 3-isopropylmalate dehydrogenase: leuB.

Further reactions:
* (Z)-But-1-ene-1,2,4-tricarboxylate => Homoisocitrate. Homoisocitrate <=> (Z)-But-1-ene-1,2,4-tricarboxylate + H2O (R04371, EC 4.2.1.36). Catalysed by homoaconitate hydratase: Cabys_582.
* L-Aspartate => 4-Phospho-L-aspartate. ATP + L-Aspartate <=> ADP + 4-Phospho-L-aspartate (R00480, EC 2.7.2.4). Catalysed by aspartate kinase: Cabys_1063, Cabys_3315.
* 4-Phospho-L-aspartate => L-Aspartate 4-semialdehyde. L-Aspartate 4-semialdehyde + Orthophosphate + NADP+ <=> 4-Phospho-L-aspartate + NADPH + H+ (R02291, EC 1.2.1.11). Catalysed by aspartate-semialdehyde dehydrogenase: Cabys_1708.
* Links 2-Oxoglutarate + L-Phenylalanine and L-Glutamate + Phenylpyruvate. L-Phenylalanine + 2-Oxoglutarate <=> Phenylpyruvate + L-Glutamate (R00694, EC 2.6.1.1). Catalysed by aspartate aminotransferase: Cabys_115, Cabys_2586.
* Links 2-Oxoglutarate + L-Tyrosine and L-Glutamate + 3-(4-Hydroxyphenyl)pyruvate. L-Tyrosine + 2-Oxoglutarate <=> 3-(4-Hydroxyphenyl)pyruvate + L-Glutamate (R00734, EC 2.6.1.1). Catalysed by aspartate aminotransferase: Cabys_115, Cabys_2586.
* 2-Oxoglutarate => Succinyl-CoA. 2 Reduced ferredoxin + Succinyl-CoA + CO2 + 2 H+ <=> 2 Oxidized ferredoxin + 2-Oxoglutarate + CoA (R01197, EC 1.2.7.11, 1.2.7.3). Catalysed by 2-oxoglutarate/2-oxoacid ferredoxin oxidoreductase subunit alpha: Cabys_1703; 2-oxoglutarate/2-oxoacid ferredoxin oxidoreductase subunit beta: Cabys_1704.
* 2-Oxoglutarate => Succinyl-CoA. 2-Oxoglutarate + CoA + NAD+ <=> Succinyl-CoA + CO2 + NADH + H+ (R08549, EC 1.2.1.105). Catalysed by 2-oxoglutarate dehydrogenase E1 component: Cabys_1911; dihydrolipoyl dehydrogenase: Cabys_3799, Cabys_78; 2-oxoglutarate dehydrogenase E2 component (dihydrolipoamide succinyltransferase): Cabys_1912, Cabys_3507.
* 2-Oxoadipate => Glutaryl-CoA. 2-Oxoadipate + CoA + NAD+ <=> Glutaryl-CoA + CO2 + NADH + H+ (R01933, EC 1.2.1.-). Catalysed by dihydrolipoyl dehydrogenase: Cabys_3799, Cabys_78; 2-oxoglutarate dehydrogenase E2 component (dihydrolipoamide succinyltransferase): Cabys_1912, Cabys_3507.
* 3-Methyl-2-oxobutanoic acid => 2-Methylpropanoyl-CoA. 3-Methyl-2-oxobutanoic acid + CoA + NAD+ <=> 2-Methylpropanoyl-CoA + CO2 + NADH + H+ (R01210, EC 1.2.1.25). Catalysed by dihydrolipoyl dehydrogenase: Cabys_3799, Cabys_78; 2-oxoisovalerate dehydrogenase E1 component: Cabys_3508.
* 3-Methyl-2-oxobutanoic acid => 2-Methylpropanoyl-CoA. 3-Methyl-2-oxobutanoic acid + CoA + 2 Oxidized ferredoxin <=> 2-Methylpropanoyl-CoA + CO2 + 2 Reduced ferredoxin + H+ (R07160, EC 1.2.7.7). Catalysed by 2-oxoisovalerate ferredoxin oxidoreductase alpha subunit: Cabys_3126; 2-oxoisovalerate ferredoxin oxidoreductase beta subunit: Cabys_3127.
* 2-Oxobutanoate <=> (S)-2-Aminobutanoate. (S)-2-Aminobutanoate + 2-Oxoglutarate <=> 2-Oxobutanoate + L-Glutamate (R10991, EC 2.6.1.42). Catalysed by branched-chain amino acid aminotransferase: Cabys_656.
* (S)-3-Methyl-2-oxopentanoic acid => (S)-2-Methylbutanoyl-CoA. (S)-3-Methyl-2-oxopentanoic acid + CoA + NAD+ <=> (S)-2-Methylbutanoyl-CoA + CO2 + NADH + H+ (R03171, EC 1.2.1.25). Catalysed by dihydrolipoyl dehydrogenase: Cabys_3799, Cabys_78; 2-oxoisovalerate dehydrogenase E1 component: Cabys_3508.
* (S)-3-Methyl-2-oxopentanoic acid => (S)-2-Methylbutanoyl-CoA. (S)-3-Methyl-2-oxopentanoic acid + CoA + 2 Oxidized ferredoxin <=> (S)-2-Methylbutanoyl-CoA + CO2 + 2 Reduced ferredoxin + H+ (R08567, EC 1.2.7.7). Catalysed by 2-oxoisovalerate ferredoxin oxidoreductase alpha subunit: Cabys_3126; 2-oxoisovalerate ferredoxin oxidoreductase beta subunit: Cabys_3127.
* Oxaloacetate <=> L-Aspartate. L-Aspartate + 2-Oxoglutarate <=> Oxaloacetate + L-Glutamate (R00355, EC 2.6.1.1). Catalysed by aspartate aminotransferase: Cabys_115, Cabys_2586.
* alpha-Isopropylmalate => (2R,3S)-3-Isopropylmalate. (2R,3S)-3-Isopropylmalate <=> alpha-Isopropylmalate (R10170, EC 4.2.1.33). Catalysed by 3-isopropylmalate/(R)-2-methylmalate dehydratase large subunit: Cabys_2631, Cabys_3199; 3-isopropylmalate/(R)-2-methylmalate dehydratase small subunit: Cabys_3198.
* (2R,3S)-3-Isopropylmalate => 4-Methyl-2-oxopentanoate. (2R,3S)-3-Isopropylmalate + NAD+ <=> 4-Methyl-2-oxopentanoate + CO2 + NADH + H+ (R10052, EC 1.1.1.85). Catalysed by 3-isopropylmalate dehydrogenase: leuB.
* 4-Methyl-2-oxopentanoate <=> L-Leucine. L-Leucine + 2-Oxoglutarate <=> 4-Methyl-2-oxopentanoate + L-Glutamate (R01090, EC 2.6.1.42). Catalysed by branched-chain amino acid aminotransferase: Cabys_656.
* 4-Methyl-2-oxopentanoate => 3-Methylbutanoyl-CoA. 4-Methyl-2-oxopentanoate + CoA + NAD+ <=> 3-Methylbutanoyl-CoA + CO2 + NADH + H+ (R01651, EC 1.2.1.25). Catalysed by dihydrolipoyl dehydrogenase: Cabys_3799, Cabys_78; 2-oxoisovalerate dehydrogenase E1 component: Cabys_3508.
* 4-Methyl-2-oxopentanoate => 3-Methylbutanoyl-CoA. 4-Methyl-2-oxopentanoate + CoA + 2 Oxidized ferredoxin <=> 3-Methylbutanoyl-CoA + CO2 + 2 Reduced ferredoxin + H+ (R08566, EC 1.2.7.7). Catalysed by 2-oxoisovalerate ferredoxin oxidoreductase alpha subunit: Cabys_3126; 2-oxoisovalerate ferredoxin oxidoreductase beta subunit: Cabys_3127.
* 2-(2'-Methylthio)ethylmalic acid <=> 3-(2'-Methylthio)ethylmalic acid (R08620, EC 4.2.1.170). Catalysed by 3-isopropylmalate/(R)-2-methylmalate dehydratase large subunit: Cabys_2631, Cabys_3199.
* Links 2-Oxo-5-methylthiopentanoic acid and Homomethionine. 2-Oxo-5-methylthiopentanoic acid + L-Amino acid <=> Homomethionine + 2-Oxo acid (R08622, EC 2.6.1.-). Catalysed by branched-chain amino acid aminotransferase: Cabys_656.
* 2-(3'-Methylthio)propylmalic acid <=> 3-(3'-Methylthio)propylmalic acid (R08624, EC 4.2.1.170). Catalysed by 3-isopropylmalate/(R)-2-methylmalate dehydratase large subunit: Cabys_2631, Cabys_3199.
* Links 2-Oxo-6-methylthiohexanoic acid and Dihomomethionine. 2-Oxo-6-methylthiohexanoic acid + L-Amino acid <=> Dihomomethionine + 2-Oxo acid (R08626, EC 2.6.1.-). Catalysed by branched-chain amino acid aminotransferase: Cabys_656.
* 2-(4'-Methylthio)butylmalic acid <=> 3-(4'-Methylthio)butylmalic acid (R08628, EC 4.2.1.170). Catalysed by 3-isopropylmalate/(R)-2-methylmalate dehydratase large subunit: Cabys_2631, Cabys_3199.
* 2-(5'-Methylthio)pentylmalic acid <=> 3-(5'-Methylthio)pentylmalic acid (R08634, EC 4.2.1.170). Catalysed by 3-isopropylmalate/(R)-2-methylmalate dehydratase large subunit: Cabys_2631, Cabys_3199.
* 2-(6'-Methylthio)hexylmalic acid <=> 3-(6'-Methylthio)hexylmalic acid (R08641, EC 4.2.1.170). Catalysed by 3-isopropylmalate/(R)-2-methylmalate dehydratase large subunit: Cabys_2631, Cabys_3199.
* 2-(7'-Methylthio)heptylmalic acid <=> 3-(7'-Methylthio)heptylmalic acid (R08645, EC 4.2.1.170). Catalysed by 3-isopropylmalate/(R)-2-methylmalate dehydratase large subunit: Cabys_2631, Cabys_3199.

Modules complete in this genome:
* Valine/isoleucine biosynthesis, pyruvate => valine / 2-oxobutanoate => isoleucine (M00019)
* Citrate cycle, first carbon oxidation, oxaloacetate => 2-oxoglutarate (M00010)
* Citrate cycle, second carbon oxidation, 2-oxoglutarate => oxaloacetate (M00011)
* Leucine biosynthesis, 2-oxoisovalerate => 2-oxoisocaproate (M00432)
* Pyruvate oxidation, pyruvate => acetyl-CoA (M00307)
